Biotin metabolism in Lactobacillus brevis (strain ATCC 367 / JCM 1170)
Subsystem of Path2Models BMID000000140614, a genome-scale metabolic model of Lactobacillus brevis (strain ATCC 367 / JCM 1170). It holds 10 reactions and 7 genes.
The model assigns no subsystems; reactions are grouped by the KEGG pathway of their KEGG reaction, so a group may be only a fragment of its pathway. Arrows are two-way because the pipeline did not curate directions.

- H(+) + AMP + Holo-[carboxylase] <-> biotinyl-5'-AMP + Apo-[carboxylase] in the intracellular. Biotinyl-5'-AMP:apo-[carboxylase] ligase (AMP-forming) (EC 6.3.4.10, 6.3.4.11, 6.3.4.15, 6.3.4.9), encoded by LVIS_0924.
- H(+) + ATP + biotin <-> diphosphate(3-) + biotinyl-5'-AMP in the intracellular. biotin:CoA ligase (AMP-forming) (EC 6.2.1.11, 6.3.4.10, 6.3.4.11, 6.3.4.15, 6.3.4.9), encoded by LVIS_0924.
- H(+) + NADPH + 3-Ketoglutaryl-[acp] methyl ester <-> NADP(+) + 3-Hydroxyglutaryl-[acp] methyl ester in the intracellular. 3-hydroxyglutaryl-[acp]-methyl-ester:NADP+ oxidoreductase (EC 1.1.1.100), encoded by LVIS_0932 or LVIS_1178.
- H2O + Enoylglutaryl-[acp] methyl ester <-> 3-Hydroxyglutaryl-[acp] methyl ester in the intracellular. 3-hydroxyglutaryl-[acp]-methyl-ester hydro-lyase (EC 4.2.1.59), encoded by LVIS_0929 or LVIS_0937.
- H(+) + NADPH + Enoylglutaryl-[acp] methyl ester <-> NADP(+) + Glutaryl-[acp] methyl ester in the intracellular. glutaryl-[acp]-methyl-ester:NADP+ oxidoreductase (EC 1.3.1.10), encoded by LVIS_0925.
- CO(2) + holo-[acyl-carrier protein] + 3-Ketopimeloyl-[acp] methyl ester <-> carboxyacetyl-[acyl-carrier protein] + Glutaryl-[acp] methyl ester in the intracellular. glutaryl-[acp]-methyl-ester:malonyl-[acyl-carrier protein] C-acyltransferase (decarboxylating) (EC 2.3.1.179, 2.3.1.41), encoded by LVIS_0931.
- CO(2) + holo-[acyl-carrier protein] + 3-Ketoglutaryl-[acp] methyl ester <-> carboxyacetyl-[acyl-carrier protein] + Malonyl-[acp] methyl ester in the intracellular. malonyl-[acyl-carrier protein]-methyl-ester:malonyl-[acyl-carrier protein] C-acyltransferase (EC 2.3.1.179, 2.3.1.41), encoded by LVIS_0931.
- H(+) + NADPH + 3-Ketopimeloyl-[acp] methyl ester <-> NADP(+) + 3-Hydroxypimeloyl-[acp] methyl ester in the intracellular. 3-hydroxypimeloyl-[acp]-methyl-ester:NADP+ oxidoreductase (EC 1.1.1.100), encoded by LVIS_0932 or LVIS_1178.
- H2O + Enoylpimeloyl-[acp] methyl ester <-> 3-Hydroxypimeloyl-[acp] methyl ester in the intracellular. 3-hydroxypimeloyl-[acp]-methyl-ester hydro-lyase (EC 4.2.1.59), encoded by LVIS_0929 or LVIS_0937.
- H(+) + NADPH + Enoylpimeloyl-[acp] methyl ester <-> Pimelyl-[acyl-carrier protein] methyl ester + NADP(+) in the intracellular. pimelyl-[acyl-carrier protein]-methyl-ester:NADP+ oxidoreductase (EC 1.3.1.10), encoded by LVIS_0925.

Genes: LVIS_0924, LVIS_0932, LVIS_1178, LVIS_0929, LVIS_0937, LVIS_0925, LVIS_0931